Lightreactions in an organism or community that the file does not name (part 2 of 6)
Subsystem of Model Exported from COBRA Toolbox (emilpaulitz/PCM), a genome-scale metabolic model of an organism or community that the file does not name. It holds 7 reactions and 93 genes.

(continued) and AtCg00070 and AtCg00080 and AtCg00220 and AtCg00300 and AtCg00550 and AtCg00560 and AtCg00570 and AtCg00580 and AtCg00690 and AtCg00700) or (ATTul_0_CG10040 and ATTul_0_CG10090 and ATTul_0_CG10360 and ATTul_0_CG10660 and ATTul_0_CG10670 and ATTul_0_1G42870 and ATTul_0_1G60580 and ATTul_0_1G71310 and ATTul_0_2G14110 and ATTul_0_2G29660 and ATTul_0_2G29840 and ATTul_0_3G30210 and ATTul_0_4G15100 and ATTul_0_5G64820 and AtCg00070 and AtCg00080 and AtCg00220 and AtCg00300 and AtCg00550 and AtCg00560 and AtCg00570 and AtCg00580 and AtCg00690 and AtCg00700) or (ATTul_0_CG10040 and ATTul_0_CG10090 and ATTul_0_CG10360 and ATTul_0_CG10600 and ATTul_0_CG10660 and ATTul_0_1G42870 and ATTul_0_1G60580 and ATTul_0_1G71310 and ATTul_0_2G14110 and ATTul_0_2G29660 and ATTul_0_2G29840 and ATTul_0_3G30210 and ATTul_0_4G15100 and ATTul_0_5G64820 and AtCg00070 and AtCg00080 and AtCg00220 and AtCg00300 and AtCg00550 and AtCg00560 and AtCg00570 and AtCg00580 and AtCg00690 and AtCg00700) or (ATTul_0_CG10040 and ATTul_0_CG10090 and ATTul_0_CG10360 and ATTul_0_CG10590 and ATTul_0_CG10670 and ATTul_0_1G42870 and ATTul_0_1G60580 and ATTul_0_1G71310 and ATTul_0_2G14110 and ATTul_0_2G29660 and ATTul_0_2G29840 and ATTul_0_3G30210 and ATTul_0_4G15100 and ATTul_0_5G64820 and AtCg00070 and AtCg00080 and AtCg00220 and AtCg00300 and AtCg00550 and AtCg00560 and AtCg00570 and AtCg00580 and AtCg00690 and AtCg00700) or (ATTul_0_CG10040 and ATTul_0_CG10090 and ATTul_0_CG10260 and ATTul_0_CG10660 and ATTul_0_CG10670 and ATTul_0_1G42870 and ATTul_0_1G60580 and ATTul_0_1G71310 and ATTul_0_2G14110 and ATTul_0_2G29660 and ATTul_0_2G29840 and ATTul_0_3G30210 and ATTul_0_4G15100 and ATTul_0_5G64820 and AtCg00070 and AtCg00080 and AtCg00220 and AtCg00300 and AtCg00550 and AtCg00560 and AtCg00570 and AtCg00580 and AtCg00690 and AtCg00700) or (ATTul_0_CG10040 and ATTul_0_CG10090 and ATTul_0_CG10360 and ATTul_0_CG10590 and ATTul_0_CG10600 and ATTul_0_1G42870 and ATTul_0_1G60580 and ATTul_0_1G71310 and ATTul_0_2G14110 and ATTul_0_2G29660 and ATTul_0_2G29840 and ATTul_0_3G30210 and ATTul_0_4G15100 and ATTul_0_5G64820 and AtCg00070 and AtCg00080 and AtCg00220 and AtCg00300 and AtCg00550 and AtCg00560 and AtCg00570 and AtCg00580 and AtCg00690 and AtCg00700) or (ATTul_0_CG10040 and ATTul_0_CG10090 and ATTul_0_CG10360 and ATTul_0_CG10500 and ATTul_0_CG10670 and ATTul_0_1G42870 and ATTul_0_1G60580 and ATTul_0_1G71310 and ATTul_0_2G14110 and ATTul_0_2G29660 and ATTul_0_2G29840 and ATTul_0_3G30210 and ATTul_0_4G15100 and ATTul_0_5G64820 and AtCg00070 and AtCg00080 and AtCg00220 and AtCg00300 and AtCg00550 and AtCg00560 and AtCg00570 and AtCg00580 and AtCg00690 and AtCg00700) or (ATTul_0_CG10040 and ATTul_0_CG10090 and ATTul_0_CG10260 and ATTul_0_CG10600 and ATTul_0_CG10660 and ATTul_0_1G42870 and ATTul_0_1G60580 and ATTul_0_1G71310 and ATTul_0_2G14110 and ATTul_0_2G29660 and ATTul_0_2G29840 and ATTul_0_3G30210 and ATTul_0_4G15100 and ATTul_0_5G64820 and AtCg00070 and AtCg00080 and AtCg00220 and AtCg00300 and AtCg00550 and AtCg00560 and AtCg00570 and AtCg00580 and AtCg00690 and AtCg00700) or (ATTul_0_CG10040 and ATTul_0_CG10090 and ATTul_0_CG10260 and ATTul_0_CG10590 and ATTul_0_CG10670 and ATTul_0_1G42870 and ATTul_0_1G60580 and ATTul_0_1G71310 and ATTul_0_2G14110 and ATTul_0_2G29660 and ATTul_0_2G29840 and ATTul_0_3G30210 and ATTul_0_4G15100 and ATTul_0_5G64820 and AtCg00070 and AtCg00080 and AtCg00220 and AtCg00300 and AtCg00550 and AtCg00560 and AtCg00570 and AtCg00580 and AtCg00690 and AtCg00700) or (ATTul_0_CG10040 and ATTul_0_CG10090 and ATTul_0_CG10180 and ATTul_0_CG10660 and ATTul_0_CG10670 and ATTul_0_1G42870 and ATTul_0_1G60580 and ATTul_0_1G71310 and ATTul_0_2G14110 and ATTul_0_2G29660 and ATTul_0_2G29840 and ATTul_0_3G30210 and ATTul_0_4G15100 and ATTul_0_5G64820 and AtCg00070 and AtCg00080 and AtCg00220 and AtCg00300 and AtCg00550 and AtCg00560 and AtCg00570 and AtCg00580 and AtCg00690 and AtCg00700) or (ATTul_0_CG10040 and ATTul_0_CG10090 and ATTul_0_CG10360 and ATTul_0_CG10500 and ATTul_0_CG10600 and ATTul_0_1G42870 and ATTul_0_1G60580 and ATTul_0_1G71310 and ATTul_0_2G14110 and ATTul_0_2G29660 and ATTul_0_2G29840 and ATTul_0_3G30210 and ATTul_0_4G15100 and ATTul_0_5G64820 and AtCg00070 and AtCg00080 and AtCg00220 and AtCg00300 and AtCg00550 and AtCg00560 and AtCg00570 and AtCg00580 and AtCg00690 and AtCg00700) or (ATTul_0_CG10040 and ATTul_0_CG10090 and ATTul_0_CG10260 and ATTul_0_CG10590 and ATTul_0_CG10600 and ATTul_0_1G42870 and ATTul_0_1G60580 and ATTul_0_1G71310 and ATTul_0_2G14110 and ATTul_0_2G29660 and ATTul_0_2G29840 and ATTul_0_3G30210 and ATTul_0_4G15100 and ATTul_0_5G64820 and AtCg00070 and AtCg00080 and AtCg00220 and AtCg00300 and AtCg00550 and AtCg00560 and AtCg00570 and AtCg00580 and AtCg00690 and AtCg00700) or (ATTul_0_CG10040 and ATTul_0_CG10090 and ATTul_0_CG10180 and ATTul_0_CG10600 and ATTul_0_CG10660 and ATTul_0_1G42870 and ATTul_0_1G60580 and ATTul_0_1G71310 and ATTul_0_2G14110 and ATTul_0_2G29660 and ATTul_0_2G29840 and ATTul_0_3G30210 and ATTul_0_4G15100 and ATTul_0_5G64820 and AtCg00070 and AtCg00080 and AtCg00220 and AtCg00300 and AtCg00550 and AtCg00560 and AtCg00570 and AtCg00580 and AtCg00690 and AtCg00700) or (ATTul_0_CG10040 and ATTul_0_CG10090 and ATTul_0_CG10180 and ATTul_0_CG10590 and ATTul_0_CG10670 and ATTul_0_1G42870 and ATTul_0_1G60580 and ATTul_0_1G71310 and ATTul_0_2G14110 and ATTul_0_2G29660 and ATTul_0_2G29840 and ATTul_0_3G30210 and ATTul_0_4G15100 and ATTul_0_5G64820 and AtCg00070 and AtCg00080 and AtCg00220 and AtCg00300 and AtCg00550 and AtCg00560 and AtCg00570 and AtCg00580 and AtCg00690 and AtCg00700) or (ATTul_0_CG10040 and ATTul_0_CG10090 and ATTul_0_CG10260 and ATTul_0_CG10500 and ATTul_0_CG10670 and ATTul_0_1G42870 and ATTul_0_1G60580 and ATTul_0_1G71310 and ATTul_0_2G14110 and ATTul_0_2G29660 and ATTul_0_2G29840 and ATTul_0_3G30210 and ATTul_0_4G15100 and ATTul_0_5G64820 and AtCg00070 and AtCg00080 and AtCg00220 and AtCg00300 and AtCg00550 and AtCg00560 and AtCg00570 and AtCg00580 and AtCg00690 and AtCg00700) or (ATTul_0_CG10040 and ATTul_0_CG10090 and ATTul_0_CG10100 and ATTul_0_CG10660 and ATTul_0_CG10670 and ATTul_0_1G42870 and ATTul_0_1G60580 and ATTul_0_1G71310 and ATTul_0_2G14110 and ATTul_0_2G29660 and ATTul_0_2G29840 and ATTul_0_3G30210 and ATTul_0_4G15100 and ATTul_0_5G64820 and AtCg00070 and AtCg00080 and AtCg00220 and AtCg00300 and AtCg00550 and AtCg00560 and AtCg00570 and AtCg00580 and AtCg00690 and AtCg00700) or (ATTul_0_CG10040 and ATTul_0_CG10090 and ATTul_0_CG10180 and ATTul_0_CG10590 and ATTul_0_CG10600 and ATTul_0_1G42870 and ATTul_0_1G60580 and ATTul_0_1G71310 and ATTul_0_2G14110 and ATTul_0_2G29660 and ATTul_0_2G29840 and ATTul_0_3G30210 and ATTul_0_4G15100 and ATTul_0_5G64820 and AtCg00070 and AtCg00080 and AtCg00220 and AtCg00300 and AtCg00550 and AtCg00560 and AtCg00570 and AtCg00580 and AtCg00690 and AtCg00700) or (ATTul_0_CG10040 and ATTul_0_CG10090 and ATTul_0_CG10260 and ATTul_0_CG10500 and ATTul_0_CG10600 and ATTul_0_1G42870 and ATTul_0_1G60580 and ATTul_0_1G71310 and ATTul_0_2G14110 and ATTul_0_2G29660 and ATTul_0_2G29840 and ATTul_0_3G30210 and ATTul_0_4G15100 and ATTul_0_5G64820 and AtCg00070 and AtCg00080 and AtCg00220 and AtCg00300 and AtCg00550 and AtCg00560 and AtCg00570 and AtCg00580 and AtCg00690 and AtCg00700) or (ATTul_0_CG10040 and ATTul_0_CG10090 and ATTul_0_CG10100 and ATTul_0_CG10600 and ATTul_0_CG10660 and ATTul_0_1G42870 and ATTul_0_1G60580 and ATTul_0_1G71310 and ATTul_0_2G14110 and ATTul_0_2G29660 and ATTul_0_2G29840 and ATTul_0_3G30210 and ATTul_0_4G15100 and ATTul_0_5G64820 and AtCg00070 and AtCg00080 and AtCg00220 and AtCg00300 and AtCg00550 and AtCg00560 and AtCg00570 and AtCg00580 and AtCg00690 and AtCg00700) or (ATTul_0_CG10040 and ATTul_0_CG10090 and ATTul_0_CG10100 and ATTul_0_CG10590 and ATTul_0_CG10670 and ATTul_0_1G42870 and ATTul_0_1G60580 and ATTul_0_1G71310 and ATTul_0_2G14110 and ATTul_0_2G29660 and ATTul_0_2G29840 and ATTul_0_3G30210 and ATTul_0_4G15100 and ATTul_0_5G64820 and AtCg00070 and AtCg00080 and AtCg00220 and AtCg00300 and AtCg00550 and AtCg00560 and AtCg00570 and AtCg00580 and AtCg00690 and AtCg00700) or (ATTul_0_CG10040 and ATTul_0_CG10090 and ATTul_0_CG10180 and ATTul_0_CG10500 and ATTul_0_CG10670 and ATTul_0_1G42870 and ATTul_0_1G60580 and ATTul_0_1G71310 and ATTul_0_2G14110 and ATTul_0_2G29660 and ATTul_0_2G29840 and ATTul_0_3G30210 and ATTul_0_4G15100 and ATTul_0_5G64820 and AtCg00070 and AtCg00080 and AtCg00220 and AtCg00300 and AtCg00550 and AtCg00560 and AtCg00570 and AtCg00580 and AtCg00690 and AtCg00700) or (ATTul_0_CG10040 and ATTul_0_CG10090 and ATTul_0_CG10100 and ATTul_0_CG10590 and ATTul_0_CG10600 and ATTul_0_1G42870 and ATTul_0_1G60580 and ATTul_0_1G71310 and ATTul_0_2G14110 and ATTul_0_2G29660 and ATTul_0_2G29840 and ATTul_0_3G30210 and ATTul_0_4G15100 and ATTul_0_5G64820 and AtCg00070 and AtCg00080 and AtCg00220 and AtCg00300 and AtCg00550 and AtCg00560 and AtCg00570 and AtCg00580 and AtCg00690 and AtCg00700) or (ATTul_0_CG10040 and ATTul_0_CG10090 and ATTul_0_CG10180 and ATTul_0_CG10500 and ATTul_0_CG10600 and ATTul_0_1G42870 and ATTul_0_1G60580 and ATTul_0_1G71310 and ATTul_0_2G14110 and ATTul_0_2G29660 and ATTul_0_2G29840 and ATTul_0_3G30210 and ATTul_0_4G15100 and ATTul_0_5G64820 and AtCg00070 and AtCg00080 and AtCg00220 and AtCg00300 and AtCg00550 and AtCg00560 and AtCg00570 and AtCg00580 and AtCg00690 and AtCg00700) or (ATTul_0_CG10040 and ATTul_0_CG10090 and ATTul_0_CG10100 and ATTul_0_CG10500 and ATTul_0_CG10670 and ATTul_0_1G42870 and ATTul_0_1G60580 and ATTul_0_1G71310 and ATTul_0_2G14110 and ATTul_0_2G29660 and ATTul_0_2G29840 and ATTul_0_3G30210 and ATTul_0_4G15100 and ATTul_0_5G64820 and AtCg00070 and AtCg00080 and AtCg00220 and AtCg00300 and AtCg00550 and AtCg00560 and AtCg00570 and AtCg00580 and AtCg00690 and AtCg00700) or (ATTul_0_CG10040 and ATTul_0_CG10090 and ATTul_0_CG10100 and ATTul_0_CG10500 and ATTul_0_CG10600 and ATTul_0_1G42870 and ATTul_0_1G60580 and ATTul_0_1G71310 and ATTul_0_2G14110 and ATTul_0_2G29660 and ATTul_0_2G29840 and ATTul_0_3G30210 and ATTul_0_4G15100 and ATTul_0_5G64820 and AtCg00070 and AtCg00080 and AtCg00220 and AtCg00300 and AtCg00550 and AtCg00560 and AtCg00570 and AtCg00580 and AtCg00690 and AtCg00700) or (ATTul_0_CG10090 and ATTul_0_CG10360 and ATTul_0_CG10660 and ATTul_0_CG10670 and ATTul_0_CG10850 and ATTul_0_1G15560 and ATTul_0_1G42870 and ATTul_0_1G60580 and ATTul_0_1G71310 and ATTul_0_2G14110 and ATTul_0_2G29660 and ATTul_0_3G30210 and ATTul_0_4G28750 and ATTul_0_5G64820 and AtCg00070 and AtCg00080 and AtCg00220 and AtCg00300 and AtCg00550 and AtCg00560 and AtCg00570 and AtCg00580 and AtCg00690 and AtCg00700) or (ATTul_0_CG10090 and ATTul_0_CG10360 and ATTul_0_CG10600 and ATTul_0_CG10660 and ATTul_0_CG10850 and ATTul_0_1G15560 and ATTul_0_1G42870 and ATTul_0_1G60580 and ATTul_0_1G71310 and ATTul_0_2G14110 and ATTul_0_2G29660 and ATTul_0_3G30210 and ATTul_0_4G28750 and ATTul_0_5G64820 and AtCg00070 and AtCg00080 and AtCg00220 and AtCg00300 and AtCg00550 and AtCg00560 and AtCg00570 and AtCg00580 and AtCg00690 and AtCg00700) or (ATTul_0_CG10090 and ATTul_0_CG10360 and ATTul_0_CG10590 and ATTul_0_CG10670 and ATTul_0_CG10850 and ATTul_0_1G15560 and ATTul_0_1G42870 and ATTul_0_1G60580 and ATTul_0_1G71310 and ATTul_0_2G14110 and ATTul_0_2G29660 and ATTul_0_3G30210 and ATTul_0_4G28750 and ATTul_0_5G64820 and AtCg00070 and AtCg00080 and AtCg00220 and AtCg00300 and AtCg00550 and AtCg00560 and AtCg00570 and AtCg00580 and AtCg00690 and AtCg00700) or (ATTul_0_CG10090 and ATTul_0_CG10260 and ATTul_0_CG10660 and ATTul_0_CG10670 and ATTul_0_CG10850 and ATTul_0_1G15560 and ATTul_0_1G42870 and ATTul_0_1G60580 and ATTul_0_1G71310 and ATTul_0_2G14110 and ATTul_0_2G29660 and ATTul_0_3G30210 and ATTul_0_4G28750 and ATTul_0_5G64820 and AtCg00070 and AtCg00080 and AtCg00220 and AtCg00300 and AtCg00550 and AtCg00560 and AtCg00570 and AtCg00580 and AtCg00690 and AtCg00700) or (ATTul_0_CG10090 and ATTul_0_CG10360 and ATTul_0_CG10590 and ATTul_0_CG10600 and ATTul_0_CG10850 and ATTul_0_1G15560 and ATTul_0_1G42870 and ATTul_0_1G60580 and ATTul_0_1G71310 and ATTul_0_2G14110 and ATTul_0_2G29660 and ATTul_0_3G30210 and ATTul_0_4G28750 and ATTul_0_5G64820 and AtCg00070 and AtCg00080 and AtCg00220 and AtCg00300 and AtCg00550 and AtCg00560 and AtCg00570 and AtCg00580 and AtCg00690 and AtCg00700) or (ATTul_0_CG10090 and ATTul_0_CG10360 and ATTul_0_CG10500 and ATTul_0_CG10670 and ATTul_0_CG10850 and ATTul_0_1G15560 and ATTul_0_1G42870 and ATTul_0_1G60580 and ATTul_0_1G71310 and ATTul_0_2G14110 and ATTul_0_2G29660 and ATTul_0_3G30210 and ATTul_0_4G28750 and ATTul_0_5G64820 and AtCg00070 and AtCg00080 and AtCg00220 and AtCg00300 and AtCg00550 and AtCg00560 and AtCg00570 and AtCg00580 and AtCg00690 and AtCg00700) or (ATTul_0_CG10090 and ATTul_0_CG10260 and ATTul_0_CG10600 and ATTul_0_CG10660 and ATTul_0_CG10850 and ATTul_0_1G15560 and ATTul_0_1G42870 and ATTul_0_1G60580 and ATTul_0_1G71310 and ATTul_0_2G14110 and ATTul_0_2G29660 and ATTul_0_3G30210 and ATTul_0_4G28750 and ATTul_0_5G64820 and AtCg00070 and AtCg00080 and AtCg00220 and AtCg00300 and AtCg00550 and AtCg00560 and AtCg00570 and AtCg00580 and AtCg00690 and AtCg00700) or (ATTul_0_CG10090 and ATTul_0_CG10260 and ATTul_0_CG10590 and ATTul_0_CG10670 and ATTul_0_CG10850 and ATTul_0_1G15560 and ATTul_0_1G42870 and ATTul_0_1G60580 and ATTul_0_1G71310 and ATTul_0_2G14110 and ATTul_0_2G29660 and ATTul_0_3G30210 and ATTul_0_4G28750 and ATTul_0_5G64820 and AtCg00070 and AtCg00080 and AtCg00220 and AtCg00300 and AtCg00550 and AtCg00560 and AtCg00570 and AtCg00580 and AtCg00690 and AtCg00700) or (ATTul_0_CG10090 and ATTul_0_CG10180 and ATTul_0_CG10660 and ATTul_0_CG10670 and ATTul_0_CG10850 and ATTul_0_1G15560 and ATTul_0_1G42870 and ATTul_0_1G60580 and ATTul_0_1G71310 and ATTul_0_2G14110 and ATTul_0_2G29660 and ATTul_0_3G30210 and ATTul_0_4G28750 and ATTul_0_5G64820 and AtCg00070 and AtCg00080 and AtCg00220 and AtCg00300 and AtCg00550 and AtCg00560 and AtCg00570 and AtCg00580 and AtCg00690 and AtCg00700) or (ATTul_0_CG10090 and ATTul_0_CG10360 and ATTul_0_CG10500 and ATTul_0_CG10600 and ATTul_0_CG10850 and ATTul_0_1G15560 and ATTul_0_1G42870 and ATTul_0_1G60580 and ATTul_0_1G71310 and ATTul_0_2G14110 and ATTul_0_2G29660 and ATTul_0_3G30210 and ATTul_0_4G28750 and ATTul_0_5G64820 and AtCg00070 and AtCg00080 and AtCg00220 and AtCg00300 and AtCg00550 and AtCg00560 and AtCg00570 and AtCg00580 and AtCg00690 and AtCg00700) or (ATTul_0_CG10090 and ATTul_0_CG10260 and ATTul_0_CG10590 and ATTul_0_CG10600 and ATTul_0_CG10850 and ATTul_0_1G15560 and ATTul_0_1G42870 and ATTul_0_1G60580 and ATTul_0_1G71310 and ATTul_0_2G14110 and ATTul_0_2G29660 and ATTul_0_3G30210 and ATTul_0_4G28750 and ATTul_0_5G64820 and AtCg00070 and AtCg00080 and AtCg00220 and AtCg00300 and AtCg00550 and AtCg00560 and AtCg00570 and AtCg00580 and AtCg00690 and AtCg00700) or (ATTul_0_CG10090 and ATTul_0_CG10180 and ATTul_0_CG10600 and ATTul_0_CG10660 and ATTul_0_CG10850 and ATTul_0_1G15560 and ATTul_0_1G42870 and ATTul_0_1G60580 and ATTul_0_1G71310 and ATTul_0_2G14110 and ATTul_0_2G29660 and ATTul_0_3G30210 and ATTul_0_4G28750 and ATTul_0_5G64820 and AtCg00070 and AtCg00080 and AtCg00220 and AtCg00300 and AtCg00550 and AtCg00560 and AtCg00570 and AtCg00580 and AtCg00690 and AtCg00700) or (ATTul_0_CG10090 and ATTul_0_CG10180 and ATTul_0_CG10590 and ATTul_0_CG10670 and ATTul_0_CG10850 and ATTul_0_1G15560 and ATTul_0_1G42870 and ATTul_0_1G60580 and ATTul_0_1G71310 and ATTul_0_2G14110 and ATTul_0_2G29660 and ATTul_0_3G30210 and ATTul_0_4G28750 and ATTul_0_5G64820 and AtCg00070 and AtCg00080 and AtCg00220 and AtCg00300 and AtCg00550 and AtCg00560 and AtCg00570 and AtCg00580 and AtCg00690 and AtCg00700) or (ATTul_0_CG10090 and ATTul_0_CG10260 and ATTul_0_CG10500 and ATTul_0_CG10670 and ATTul_0_CG10850 and ATTul_0_1G15560 and ATTul_0_1G42870 and ATTul_0_1G60580 and ATTul_0_1G71310 and ATTul_0_2G14110 and ATTul_0_2G29660 and ATTul_0_3G30210 and ATTul_0_4G28750 and ATTul_0_5G64820 and AtCg00070 and AtCg00080 and AtCg00220 and AtCg00300 and AtCg00550 and AtCg00560 and AtCg00570 and AtCg00580 and AtCg00690 and AtCg00700) or (ATTul_0_CG10090 and ATTul_0_CG10100 and ATTul_0_CG10660 and ATTul_0_CG10670 and ATTul_0_CG10850 and ATTul_0_1G15560 and ATTul_0_1G42870 and ATTul_0_1G60580 and ATTul_0_1G71310 and ATTul_0_2G14110 and ATTul_0_2G29660 and ATTul_0_3G30210 and ATTul_0_4G28750 and ATTul_0_5G64820 and AtCg00070 and AtCg00080 and AtCg00220 and AtCg00300 and AtCg00550 and AtCg00560 and AtCg00570 and AtCg00580 and AtCg00690 and AtCg00700) or (ATTul_0_CG10090 and ATTul_0_CG10180 and ATTul_0_CG10590 and ATTul_0_CG10600 and ATTul_0_CG10850 and ATTul_0_1G15560 and ATTul_0_1G42870 and ATTul_0_1G60580 and ATTul_0_1G71310 and ATTul_0_2G14110 and ATTul_0_2G29660 and ATTul_0_3G30210 and ATTul_0_4G28750 and ATTul_0_5G64820 and AtCg00070 and AtCg00080 and AtCg00220 and AtCg00300 and AtCg00550 and AtCg00560 and AtCg00570 and AtCg00580 and AtCg00690 and AtCg00700) or (ATTul_0_CG10090 and ATTul_0_CG10260 and ATTul_0_CG10500 and ATTul_0_CG10600 and ATTul_0_CG10850 and ATTul_0_1G15560 and ATTul_0_1G42870 and ATTul_0_1G60580 and ATTul_0_1G71310 and ATTul_0_2G14110 and ATTul_0_2G29660 and ATTul_0_3G30210 and ATTul_0_4G28750 and ATTul_0_5G64820 and AtCg00070 and AtCg00080 and AtCg00220 and AtCg00300 and AtCg00550 and AtCg00560 and AtCg00570 and AtCg00580 and AtCg00690 and AtCg00700) or (ATTul_0_CG10090 and ATTul_0_CG10100 and ATTul_0_CG10600 and ATTul_0_CG10660 and ATTul_0_CG10850 and ATTul_0_1G15560 and ATTul_0_1G42870 and ATTul_0_1G60580 and ATTul_0_1G71310 and ATTul_0_2G14110 and ATTul_0_2G29660 and ATTul_0_3G30210 and ATTul_0_4G28750 and ATTul_0_5G64820 and AtCg00070 and AtCg00080 and AtCg00220 and AtCg00300 and AtCg00550 and AtCg00560 and AtCg00570 and AtCg00580 and AtCg00690 and AtCg00700) or (ATTul_0_CG10090 and ATTul_0_CG10100 and ATTul_0_CG10590 and ATTul_0_CG10670 and ATTul_0_CG10850 and ATTul_0_1G15560 and ATTul_0_1G42870 and ATTul_0_1G60580 and ATTul_0_1G71310 and ATTul_0_2G14110 and ATTul_0_2G29660 and ATTul_0_3G30210 and ATTul_0_4G28750 and ATTul_0_5G64820 and AtCg00070 and AtCg00080 and AtCg00220 and AtCg00300 and AtCg00550 and AtCg00560 and AtCg00570 and AtCg00580 and AtCg00690 and AtCg00700) or (ATTul_0_CG10090 and ATTul_0_CG10180 and ATTul_0_CG10500 and ATTul_0_CG10670 and ATTul_0_CG10850 and ATTul_0_1G15560 and ATTul_0_1G42870 and ATTul_0_1G60580 and ATTul_0_1G71310 and ATTul_0_2G14110 and ATTul_0_2G29660 and ATTul_0_3G30210 and ATTul_0_4G28750 and ATTul_0_5G64820 and AtCg00070 and AtCg00080 and AtCg00220 and AtCg00300 and AtCg00550 and AtCg00560 and AtCg00570 and AtCg00580 and AtCg00690 and AtCg00700) or (ATTul_0_CG10090 and ATTul_0_CG10100 and ATTul_0_CG10590 and ATTul_0_CG10600 and ATTul_0_CG10850 and ATTul_0_1G15560 and ATTul_0_1G42870 and ATTul_0_1G60580 and ATTul_0_1G71310 and ATTul_0_2G14110 and ATTul_0_2G29660 and ATTul_0_3G30210 and ATTul_0_4G28750 and ATTul_0_5G64820 and AtCg00070 and AtCg00080 and AtCg00220 and AtCg00300 and AtCg00550 and AtCg00560 and AtCg00570 and AtCg00580 and AtCg00690 and AtCg00700) or (ATTul_0_CG10090 and ATTul_0_CG10180 and ATTul_0_CG10500 and ATTul_0_CG10600 and ATTul_0_CG10850 and ATTul_0_1G15560 and ATTul_0_1G42870 and ATTul_0_1G60580 and ATTul_0_1G71310 and ATTul_0_2G14110 and ATTul_0_2G29660 and ATTul_0_3G30210 and ATTul_0_4G28750 and ATTul_0_5G64820 and AtCg00070 and AtCg00080 and AtCg00220 and AtCg00300 and AtCg00550 and AtCg00560 and AtCg00570 and AtCg00580 and AtCg00690 and AtCg00700) or (ATTul_0_CG10090 and ATTul_0_CG10100 and ATTul_0_CG10500 and ATTul_0_CG10670 and ATTul_0_CG10850 and ATTul_0_1G15560 and ATTul_0_1G42870 and ATTul_0_1G60580 and ATTul_0_1G71310 and ATTul_0_2G14110 and ATTul_0_2G29660 and ATTul_0_3G30210 and ATTul_0_4G28750 and ATTul_0_5G64820 and AtCg00070 and AtCg00080 and AtCg00220 and AtCg00300 and AtCg00550 and AtCg00560 and AtCg00570 and AtCg00580 and AtCg00690 and AtCg00700) or (ATTul_0_CG10090 and ATTul_0_CG10100 and ATTul_0_CG10500 and ATTul_0_CG10600 and ATTul_0_CG10850 and ATTul_0_1G15560 and ATTul_0_1G42870 and ATTul_0_1G60580 and ATTul_0_1G71310 and ATTul_0_2G14110 and ATTul_0_2G29660 and ATTul_0_3G30210 and ATTul_0_4G28750 and ATTul_0_5G64820 and AtCg00070 and AtCg00080 and AtCg00220 and AtCg00300 and AtCg00550 and AtCg00560 and AtCg00570 and AtCg00580 and AtCg00690 and AtCg00700) or (ATTul_0_CG10040 and ATTul_0_CG10090 and ATTul_0_CG10360 and ATTul_0_CG10660 and ATTul_0_CG10670 and ATTul_0_1G15560 and ATTul_0_1G42870 and ATTul_0_1G60580 and ATTul_0_1G71310 and ATTul_0_2G14110 and ATTul_0_2G29660 and ATTul_0_3G30210 and ATTul_0_4G28750 and ATTul_0_5G64820 and AtCg00070 and AtCg00080 and AtCg00220 and AtCg00300 and AtCg00550 and AtCg00560 and AtCg00570 and AtCg00580 and AtCg00690 and AtCg00700) or (ATTul_0_CG10040 and ATTul_0_CG10090 and ATTul_0_CG10360 and ATTul_0_CG10600 and ATTul_0_CG10660 and ATTul_0_1G15560 and ATTul_0_1G42870 and ATTul_0_1G60580 and ATTul_0_1G71310 and ATTul_0_2G14110 and ATTul_0_2G29660 and ATTul_0_3G30210 and ATTul_0_4G28750 and ATTul_0_5G64820 and AtCg00070 and AtCg00080 and AtCg00220 and AtCg00300 and AtCg00550 and AtCg00560 and AtCg00570 and AtCg00580 and AtCg00690 and AtCg00700) or (ATTul_0_CG10040 and ATTul_0_CG10090 and ATTul_0_CG10360 and ATTul_0_CG10590 and ATTul_0_CG10670 and ATTul_0_1G15560 and ATTul_0_1G42870 and ATTul_0_1G60580 and ATTul_0_1G71310 and ATTul_0_2G14110 and ATTul_0_2G29660 and ATTul_0_3G30210 and ATTul_0_4G28750 and ATTul_0_5G64820 and AtCg00070 and AtCg00080 and AtCg00220 and AtCg00300 and AtCg00550 and AtCg00560 and AtCg00570 and AtCg00580 and AtCg00690 and AtCg00700) or (ATTul_0_CG10040 and ATTul_0_CG10090 and ATTul_0_CG10260 and ATTul_0_CG10660 and ATTul_0_CG10670 and ATTul_0_1G15560 and ATTul_0_1G42870 and ATTul_0_1G60580 and ATTul_0_1G71310 and ATTul_0_2G14110 and ATTul_0_2G29660 and ATTul_0_3G30210 and ATTul_0_4G28750 and ATTul_0_5G64820 and AtCg00070 and AtCg00080 and AtCg00220 and AtCg00300 and AtCg00550 and AtCg00560 and AtCg00570 and AtCg00580 and AtCg00690 and AtCg00700) or (ATTul_0_CG10040 and ATTul_0_CG10090 and ATTul_0_CG10360 and ATTul_0_CG10590 and ATTul_0_CG10600 and ATTul_0_1G15560 and ATTul_0_1G42870 and ATTul_0_1G60580 and ATTul_0_1G71310 and ATTul_0_2G14110 and ATTul_0_2G29660 and ATTul_0_3G30210 and ATTul_0_4G28750 and ATTul_0_5G64820 and AtCg00070 and AtCg00080 and AtCg00220 and AtCg00300 and AtCg00550 and AtCg00560 and AtCg00570 and AtCg00580 and AtCg00690 and AtCg00700) or (ATTul_0_CG10040 and ATTul_0_CG10090 and ATTul_0_CG10360 and ATTul_0_CG10500 and ATTul_0_CG10670 and ATTul_0_1G15560 and ATTul_0_1G42870 and ATTul_0_1G60580 and ATTul_0_1G71310 and ATTul_0_2G14110 and ATTul_0_2G29660 and ATTul_0_3G30210 and ATTul_0_4G28750 and ATTul_0_5G64820 and AtCg00070 and AtCg00080 and AtCg00220 and AtCg00300 and AtCg00550 and AtCg00560 and AtCg00570 and AtCg00580 and AtCg00690 and AtCg00700) or (ATTul_0_CG10040 and ATTul_0_CG10090 and ATTul_0_CG10260 and ATTul_0_CG10600 and ATTul_0_CG10660 and ATTul_0_1G15560 and ATTul_0_1G42870 and ATTul_0_1G60580 and ATTul_0_1G71310 and ATTul_0_2G14110 and ATTul_0_2G29660 and ATTul_0_3G30210 and ATTul_0_4G28750 and ATTul_0_5G64820 and AtCg00070 and AtCg00080 and AtCg00220 and AtCg00300 and AtCg00550 and AtCg00560 and AtCg00570 and AtCg00580 and AtCg00690 and AtCg00700) or (ATTul_0_CG10040 and ATTul_0_CG10090 and ATTul_0_CG10260 and ATTul_0_CG10590 and ATTul_0_CG10670 and ATTul_0_1G15560 and ATTul_0_1G42870 and ATTul_0_1G60580 and ATTul_0_1G71310 and ATTul_0_2G14110 and ATTul_0_2G29660 and ATTul_0_3G30210 and ATTul_0_4G28750 and ATTul_0_5G64820 and AtCg00070 and AtCg00080 and AtCg00220 and AtCg00300 and AtCg00550 and AtCg00560 and AtCg00570 and AtCg00580 and AtCg00690 and AtCg00700) or (ATTul_0_CG10040 and ATTul_0_CG10090 and ATTul_0_CG10180 and ATTul_0_CG10660 and ATTul_0_CG10670 and ATTul_0_1G15560 and ATTul_0_1G42870 and ATTul_0_1G60580 and ATTul_0_1G71310 and ATTul_0_2G14110 and ATTul_0_2G29660 and ATTul_0_3G30210 and ATTul_0_4G28750 and ATTul_0_5G64820 and AtCg00070 and AtCg00080 and AtCg00220 and AtCg00300 and AtCg00550 and AtCg00560 and AtCg00570 and AtCg00580 and AtCg00690 and AtCg00700) or (ATTul_0_CG10040 and ATTul_0_CG10090 and ATTul_0_CG10360 and ATTul_0_CG10500 and ATTul_0_CG10600 and ATTul_0_1G15560 and ATTul_0_1G42870 and ATTul_0_1G60580 and ATTul_0_1G71310 and ATTul_0_2G14110 and ATTul_0_2G29660 and ATTul_0_3G30210 and ATTul_0_4G28750 and ATTul_0_5G64820 and AtCg00070 and AtCg00080 and AtCg00220 and AtCg00300 and AtCg00550 and AtCg00560 and AtCg00570 and AtCg00580 and AtCg00690 and AtCg00700) or (ATTul_0_CG10040 and ATTul_0_CG10090 and ATTul_0_CG10260 and ATTul_0_CG10590 and ATTul_0_CG10600 and ATTul_0_1G15560 and ATTul_0_1G42870 and ATTul_0_1G60580 and ATTul_0_1G71310 and ATTul_0_2G14110 and ATTul_0_2G29660 and ATTul_0_3G30210 and ATTul_0_4G28750 and ATTul_0_5G64820 and AtCg00070 and AtCg00080 and AtCg00220 and AtCg00300 and AtCg00550 and AtCg00560 and AtCg00570 and AtCg00580 and AtCg00690 and AtCg00700) or (ATTul_0_CG10040 and ATTul_0_CG10090 and ATTul_0_CG10180 and ATTul_0_CG10600 and ATTul_0_CG10660 and ATTul_0_1G15560 and ATTul_0_1G42870 and ATTul_0_1G60580 and ATTul_0_1G71310 and ATTul_0_2G14110 and ATTul_0_2G29660 and ATTul_0_3G30210 and ATTul_0_4G28750 and ATTul_0_5G64820 and AtCg00070 and AtCg00080 and AtCg00220 and AtCg00300 and AtCg00550 and AtCg00560 and AtCg00570 and AtCg00580 and AtCg00690 and AtCg00700) or (ATTul_0_CG10040 and ATTul_0_CG10090 and ATTul_0_CG10180 and ATTul_0_CG10590 and ATTul_0_CG10670 and ATTul_0_1G15560 and ATTul_0_1G42870 and ATTul_0_1G60580 and ATTul_0_1G71310 and ATTul_0_2G14110 and ATTul_0_2G29660 and ATTul_0_3G30210 and ATTul_0_4G28750 and ATTul_0_5G64820 and AtCg00070 and AtCg00080 and AtCg00220 and AtCg00300 and AtCg00550 and AtCg00560 and AtCg00570 and AtCg00580 and AtCg00690 and AtCg00700) or (ATTul_0_CG10040 and ATTul_0_CG10090 and ATTul_0_CG10260 and ATTul_0_CG10500 and ATTul_0_CG10670 and ATTul_0_1G15560 and ATTul_0_1G42870 and ATTul_0_1G60580 and ATTul_0_1G71310 and ATTul_0_2G14110 and ATTul_0_2G29660 and ATTul_0_3G30210 and ATTul_0_4G28750 and ATTul_0_5G64820 and AtCg00070 and AtCg00080 and AtCg00220 and AtCg00300 and AtCg00550 and AtCg00560 and AtCg00570 and AtCg00580 and AtCg00690 and AtCg00700) or (ATTul_0_CG10040 and ATTul_0_CG10090 and ATTul_0_CG10100 and ATTul_0_CG10660 and ATTul_0_CG10670 and ATTul_0_1G15560 and ATTul_0_1G42870 and ATTul_0_1G60580 and ATTul_0_1G71310 and ATTul_0_2G14110 and ATTul_0_2G29660 and ATTul_0_3G30210 and ATTul_0_4G28750 and ATTul_0_5G64820 and AtCg00070 and AtCg00080 and AtCg00220 and AtCg00300 and AtCg00550 and AtCg00560 and AtCg00570 and AtCg00580 and AtCg00690 and AtCg00700) or (ATTul_0_CG10040 and ATTul_0_CG10090 and ATTul_0_CG10180 and ATTul_0_CG10590 and ATTul_0_CG10600 and ATTul_0_1G15560 and ATTul_0_1G42870 and ATTul_0_1G60580 and ATTul_0_1G71310 and ATTul_0_2G14110 and ATTul_0_2G29660 and ATTul_0_3G30210 and ATTul_0_4G28750 and ATTul_0_5G64820 and AtCg00070 and AtCg00080 and AtCg00220 and AtCg00300 and AtCg00550 and AtCg00560 and AtCg00570 and AtCg00580 and AtCg00690 and AtCg00700) or (ATTul_0_CG10040 and ATTul_0_CG10090 and ATTul_0_CG10260 and ATTul_0_CG10500 and ATTul_0_CG10600 and ATTul_0_1G15560 and ATTul_0_1G42870 and ATTul_0_1G60580 and ATTul_0_1G71310 and ATTul_0_2G14110 and ATTul_0_2G29660 and ATTul_0_3G30210 and ATTul_0_4G28750 and ATTul_0_5G64820 and AtCg00070 and AtCg00080 and AtCg00220 and AtCg00300 and AtCg00550 and AtCg00560 and AtCg00570 and AtCg00580 and AtCg00690 and AtCg00700) or (ATTul_0_CG10040 and ATTul_0_CG10090 and ATTul_0_CG10100 and ATTul_0_CG10600 and ATTul_0_CG10660 and ATTul_0_1G15560 and ATTul_0_1G42870 and ATTul_0_1G60580 and ATTul_0_1G71310 and ATTul_0_2G14110 and ATTul_0_2G29660 and ATTul_0_3G30210 and ATTul_0_4G28750 and ATTul_0_5G64820 and AtCg00070 and AtCg00080 and AtCg00220 and AtCg00300 and AtCg00550 and AtCg00560 and AtCg00570 and AtCg00580 and AtCg00690 and AtCg00700) or (ATTul_0_CG10040 and ATTul_0_CG10090 and ATTul_0_CG10100 and ATTul_0_CG10590 and ATTul_0_CG10670 and ATTul_0_1G15560 and ATTul_0_1G42870 and ATTul_0_1G60580 and ATTul_0_1G71310 and ATTul_0_2G14110 and ATTul_0_2G29660 and ATTul_0_3G30210 and ATTul_0_4G28750 and ATTul_0_5G64820 and AtCg00070 and AtCg00080 and AtCg00220 and AtCg00300 and AtCg00550 and AtCg00560 and AtCg00570 and AtCg00580 and AtCg00690 and AtCg00700) or (ATTul_0_CG10040 and ATTul_0_CG10090 and ATTul_0_CG10180 and ATTul_0_CG10500 and ATTul_0_CG10670 and ATTul_0_1G15560 and ATTul_0_1G42870 and ATTul_0_1G60580 and ATTul_0_1G71310 and ATTul_0_2G14110 and ATTul_0_2G29660 and ATTul_0_3G30210 and ATTul_0_4G28750 and ATTul_0_5G64820 and AtCg00070 and AtCg00080 and AtCg00220 and AtCg00300 and AtCg00550 and AtCg00560 and AtCg00570 and AtCg00580 and AtCg00690 and AtCg00700) or (ATTul_0_CG10040 and ATTul_0_CG10090 and ATTul_0_CG10100 and ATTul_0_CG10590 and ATTul_0_CG10600 and ATTul_0_1G15560 and ATTul_0_1G42870 and ATTul_0_1G60580 and ATTul_0_1G71310 and ATTul_0_2G14110 and ATTul_0_2G29660 and ATTul_0_3G30210 and ATTul_0_4G28750 and ATTul_0_5G64820 and AtCg00070 and AtCg00080 and AtCg00220 and AtCg00300 and AtCg00550 and AtCg00560 and AtCg00570 and AtCg00580 and AtCg00690 and AtCg00700) or (ATTul_0_CG10040 and ATTul_0_CG10090 and ATTul_0_CG10180 and ATTul_0_CG10500 and ATTul_0_CG10600 and ATTul_0_1G15560 and ATTul_0_1G42870 and ATTul_0_1G60580 and ATTul_0_1G71310 and ATTul_0_2G14110 and ATTul_0_2G29660 and ATTul_0_3G30210 and ATTul_0_4G28750 and ATTul_0_5G64820 and AtCg00070 and AtCg00080 and AtCg00220 and AtCg00300 and AtCg00550 and AtCg00560 and AtCg00570 and AtCg00580 and AtCg00690 and AtCg00700) or (ATTul_0_CG10040 and ATTul_0_CG10090 and ATTul_0_CG10100 and ATTul_0_CG10500 and ATTul_0_CG10670 and ATTul_0_1G15560 and ATTul_0_1G42870 and ATTul_0_1G60580 and ATTul_0_1G71310 and ATTul_0_2G14110 and ATTul_0_2G29660 and ATTul_0_3G30210 and ATTul_0_4G28750 and ATTul_0_5G64820 and AtCg00070 and AtCg00080 and AtCg00220 and AtCg00300 and AtCg00550 and AtCg00560 and